A KEGG organism pathway
Organism: Anaerotruncus colihominis (Prokaryotes > Bacteria > Clostridia > Anaerotruncus)
The steps and any description are KEGG's general ones. This genome's genes are matched to them by orthology.

Reaction sequence 1:
1. Pantothenate => D-4'-Phosphopantothenate. ATP + Pantothenate <=> ADP + D-4'-Phosphopantothenate (R03018, EC 2.7.1.33). Catalysed by type III pantothenate kinase: K5I23_02010, K5I23_17185.
2. D-4'-Phosphopantothenate => (R)-4'-Phosphopantothenoyl-L-cysteine. CTP + D-4'-Phosphopantothenate + L-Cysteine <=> CMP + Diphosphate + (R)-4'-Phosphopantothenoyl-L-cysteine (R04231, EC 6.3.2.5). Catalysed by phosphopantothenoylcysteine decarboxylase / phosphopantothenate---cysteine ligase: coaBC (K5I23_09700).
3. (R)-4'-Phosphopantothenoyl-L-cysteine => Pantetheine 4'-phosphate. (R)-4'-Phosphopantothenoyl-L-cysteine <=> Pantetheine 4'-phosphate + CO2 (R03269, EC 4.1.1.36). Catalysed by phosphopantothenoylcysteine decarboxylase / phosphopantothenate---cysteine ligase: coaBC.
4. Pantetheine 4'-phosphate => Dephospho-CoA. ATP + Pantetheine 4'-phosphate <=> Diphosphate + Dephospho-CoA (R03035, EC 2.7.7.3). Catalysed by pantetheine-phosphate adenylyltransferase: coaD (K5I23_03845).
5. Dephospho-CoA => CoA. ATP + Dephospho-CoA <=> ADP + CoA (R00130, EC 2.7.1.24). Catalysed by dephospho-CoA kinase: coaE (K5I23_11545).

Reaction sequence 2:
1. Tetrahydrofolate => 5,10-Methylenetetrahydrofolate. 5,10-Methylenetetrahydrofolate + Glycine + H2O <=> Tetrahydrofolate + L-Serine (R00945, EC 2.1.2.1). Catalysed by glycine hydroxymethyltransferase: K5I23_11510.
2. 5,10-Methylenetetrahydrofolate <=> 5,10-Methenyltetrahydrofolate. 5,10-Methylenetetrahydrofolate + NADP+ <=> 5,10-Methenyltetrahydrofolate + NADPH (R01220, EC 1.5.1.5). Catalysed by methylenetetrahydrofolate dehydrogenase (NADP+) / methenyltetrahydrofolate cyclohydrolase: folD (K5I23_15470).
3. 5,10-Methenyltetrahydrofolate <=> 10-Formyltetrahydrofolate. 5,10-Methenyltetrahydrofolate + H2O <=> 10-Formyltetrahydrofolate + H+ (R01655, EC 3.5.4.9). Catalysed by methylenetetrahydrofolate dehydrogenase (NADP+) / methenyltetrahydrofolate cyclohydrolase: folD.
4. 10-Formyltetrahydrofolate => Tetrahydrofolate. Tetrahydrofolate + Formate + ATP <=> ADP + Orthophosphate + 10-Formyltetrahydrofolate (R00943, EC 6.3.4.3). Catalysed by formate--tetrahydrofolate ligase: K5I23_08990.

Reaction sequence 3 (genes listed for only part of it):
1. Uroporphyrinogen III => Precorrin 2. 2 S-Adenosyl-L-methionine + Uroporphyrinogen III <=> 2 S-Adenosyl-L-homocysteine + Precorrin 2 (R03194, EC 2.1.1.107). Catalysed by uroporphyrinogen III methyltransferase / synthase: cobA (K5I23_01410).
2. Precorrin 2 => Sirohydrochlorin. Reaction R03947. No gene is listed for this step.
3. Sirohydrochlorin => Cobalt-sirohydrochlorin. Sirohydrochlorin + Cobalt ion <=> Cobalt-sirohydrochlorin + 2 H+ (R05807, EC 4.99.1.3). Catalysed by sirohydrochlorin cobaltochelatase: K5I23_04190.
4. Cobalt-sirohydrochlorin => Cobalt-factor III. Cobalt-sirohydrochlorin + S-Adenosyl-L-methionine <=> Cobalt-factor III + S-Adenosyl-L-homocysteine (R05808, EC 2.1.1.151). Catalysed by precorrin-2/cobalt-factor-2 C20-methyltransferase: cobI (K5I23_15320).
5. Cobalt-factor III => Cobalt-precorrin 4. S-Adenosyl-L-methionine + Cobalt-factor III + Reduced acceptor <=> S-Adenosyl-L-homocysteine + Cobalt-precorrin 4 + Acceptor (R11580, EC 2.1.1.272). Catalysed by precorrin-3B C17-methyltransferase / cobalt-factor III methyltransferase: cobJ (K5I23_04195).
6. Cobalt-precorrin 4 => Cobalt-precorrin 5A. Cobalt-precorrin 4 + S-Adenosyl-L-methionine <=> Cobalt-precorrin 5A + S-Adenosyl-L-homocysteine (R05810, EC 2.1.1.271). Catalysed by precorrin-4/cobalt-precorrin-4 C11-methyltransferase: cobM (K5I23_15325).
7. Cobalt-precorrin 5A => Cobalt-precorrin 5B. Cobalt-precorrin 5A + H2O <=> Cobalt-precorrin 5B + Acetaldehyde (R07772, EC 3.7.1.12). Catalysed by cobalt-precorrin 5A hydrolase: K5I23_15330.
8. Cobalt-precorrin 5B => Cobalt-precorrin 6. Cobalt-precorrin 5B + S-Adenosyl-L-methionine <=> Cobalt-precorrin 6 + S-Adenosyl-L-homocysteine (R07773, EC 2.1.1.195). Catalysed by cobalt-precorrin-5B (C1)-methyltransferase: cbiD (K5I23_15315).
9. Cobalt-precorrin 6 => Cobalt-dihydro-precorrin 6. Cobalt-precorrin 6 + NADH + H+ <=> Cobalt-dihydro-precorrin 6 + NAD+ (R05812, EC 1.3.1.106). Catalysed by precorrin-6A/cobalt-precorrin-6A reductase: cobK (K5I23_15335).
10. Cobalt-dihydro-precorrin 6 => Cobalt-precorrin 7. Cobalt-dihydro-precorrin 6 + S-Adenosyl-L-methionine <=> Cobalt-precorrin 7 + S-Adenosyl-L-homocysteine + CO2 (R07774, EC 2.1.1.196). Catalysed by precorrin-6B C5,15-methyltransferase / cobalt-precorrin-6B C5,C15-methyltransferase: cbiE (K5I23_15340).
11. Cobalt-precorrin 7 => Cobalt-precorrin 8. Cobalt-precorrin 7 + S-Adenosyl-L-methionine <=> Cobalt-precorrin 8 + S-Adenosyl-L-homocysteine (R07775, EC 2.1.1.289). Catalysed by precorrin-6B C5,15-methyltransferase / cobalt-precorrin-6B C5,C15-methyltransferase: cbiE.
12. Cobalt-precorrin 8 <=> Cobyrinate (R05814, EC 5.4.99.60). Catalysed by precorrin-8X/cobalt-precorrin-8 methylmutase: K5I23_15395.
13. Cobyrinate => Cob(II)yrinate a,c diamide. Cobyrinate + 2 L-Glutamine + 2 ATP + 2 H2O <=> Cob(II)yrinate a,c diamide + 2 L-Glutamate + 2 ADP + 2 Orthophosphate (R05815, EC 6.3.5.11). Catalysed by cobyrinic acid a,c-diamide synthase: K5I23_15345.

Reaction sequence 4 (genes listed for only part of it):
1. Cob(II)yrinate a,c diamide => Adenosyl cobyrinate a,c diamide. 2 ATP + 2 Cob(II)yrinate a,c diamide + [Reduced NADPH---hemoprotein reductase] <=> 2 Triphosphate + 2 Adenosyl cobyrinate a,c diamide + [Oxidized NADPH---hemoprotein reductase] (R12184, EC 2.5.1.17). Catalysed by cob(I)alamin adenosyltransferase: K5I23_15390.
2. Adenosyl cobyrinate a,c diamide => Adenosyl cobyrinate hexaamide. Adenosyl cobyrinate a,c diamide + 4 L-Glutamine + 4 ATP + 4 H2O <=> Adenosyl cobyrinate hexaamide + 4 L-Glutamate + 4 Orthophosphate + 4 ADP (R05225, EC 6.3.5.10). Catalysed by adenosylcobyric acid synthase: K5I23_15385.
3. Adenosyl cobyrinate hexaamide => Adenosyl cobinamide. ATP + Adenosyl cobyrinate hexaamide + (R)-1-Aminopropan-2-ol <=> ADP + Orthophosphate + Adenosyl cobinamide (R07302, EC 6.3.1.10). Catalysed by adenosylcobinamide-phosphate synthase: cbiB (K5I23_15375).
4. Adenosyl cobinamide => Adenosyl cobinamide phosphate. Adenosyl cobinamide + ATP <=> Adenosyl cobinamide phosphate + ADP (R05221, EC 2.7.1.156). Catalysed by adenosylcobinamide kinase / adenosylcobinamide-phosphate guanylyltransferase: K5I23_15355. Alternatively: Adenosyl cobinamide + GTP <=> Adenosyl cobinamide phosphate + GDP (R06558, EC 2.7.1.156). Catalysed by adenosylcobinamide kinase / adenosylcobinamide-phosphate guanylyltransferase: K5I23_15355.
Alternative to steps 3-4: Adenosyl cobyrinate hexaamide => Adenosyl cobinamide phosphate. Adenosyl cobyrinate hexaamide + D-1-Aminopropan-2-ol O-phosphate + ATP <=> Adenosyl cobinamide phosphate + ADP + Orthophosphate (R06529, EC 6.3.1.10). Catalysed by adenosylcobinamide-phosphate synthase: cbiB.
5. Adenosyl cobinamide phosphate => Adenosine-GDP-cobinamide. Adenosyl cobinamide phosphate + GTP <=> Adenosine-GDP-cobinamide + Diphosphate (R05222, EC 2.7.7.62). Catalysed by adenosylcobinamide kinase / adenosylcobinamide-phosphate guanylyltransferase: K5I23_15355.
6. New starting compound: Dimethylbenzimidazole => N1-(5-Phospho-alpha-D-ribosyl)-5,6-dimethylbenzimidazole. Nicotinate D-ribonucleotide + Dimethylbenzimidazole <=> Nicotinate + N1-(5-Phospho-alpha-D-ribosyl)-5,6-dimethylbenzimidazole + H+ (R04148, EC 2.4.2.21). Catalysed by nicotinate-nucleotide--dimethylbenzimidazole phosphoribosyltransferase: cobT (K5I23_15350).
7. N1-(5-Phospho-alpha-D-ribosyl)-5,6-dimethylbenzimidazole => alpha-Ribazole. Reaction R04594. No gene is listed for this step.
8. Adenosine-GDP-cobinamide + alpha-Ribazole => Cobamide coenzyme. Cobamide coenzyme + GMP <=> Adenosine-GDP-cobinamide + alpha-Ribazole (R05223, EC 2.7.8.26). Catalysed by adenosylcobinamide-GDP ribazoletransferase: K5I23_15360.

Reaction sequence 5 (genes listed for only part of it):
1. Uroporphyrinogen III => Precorrin 2. Reaction R03194 (cobA), as in step 1 of reaction sequence 3.
2. Precorrin 2 => Precorrin 3A. S-Adenosyl-L-methionine + Precorrin 2 <=> S-Adenosyl-L-homocysteine + Precorrin 3A + H+ (R03948, EC 2.1.1.130). Catalysed by precorrin-2/cobalt-factor-2 C20-methyltransferase: cobI.
3. Precorrin 3A => Precorrin 3B. Reaction R05217. No gene is listed for this step.
4. Precorrin 3B => Precorrin 4. S-Adenosyl-L-methionine + Precorrin 3B <=> S-Adenosyl-L-homocysteine + Precorrin 4 (R05180, EC 2.1.1.131). Catalysed by precorrin-3B C17-methyltransferase / cobalt-factor III methyltransferase: cobJ.
5. Precorrin 4 => Precorrin 5. S-Adenosyl-L-methionine + Precorrin 4 <=> S-Adenosyl-L-homocysteine + Precorrin 5 (R05181, EC 2.1.1.133). Catalysed by precorrin-4/cobalt-precorrin-4 C11-methyltransferase: cobM.
6. Precorrin 5 => Precorrin 6X. Reaction R05219. No gene is listed for this step.
7. Precorrin 6X => Precorrin 6Y. Precorrin 6Y + NADP+ <=> Precorrin 6X + NADPH + H+ (R05150, EC 1.3.1.54). Catalysed by precorrin-6A/cobalt-precorrin-6A reductase: cobK.
8. Precorrin 6Y => Precorrin 8X. 2 S-Adenosyl-L-methionine + Precorrin 6Y <=> 2 S-Adenosyl-L-homocysteine + Precorrin 8X + CO2 (R05149, EC 2.1.1.132). Catalysed by precorrin-6B C5,15-methyltransferase / cobalt-precorrin-6B C5,C15-methyltransferase: cbiE.
9. Precorrin 8X <=> Hydrogenobyrinate (R05177, EC 5.4.99.61). Catalysed by precorrin-8X/cobalt-precorrin-8 methylmutase: K5I23_15395.
10. Hydrogenobyrinate => Hydrogenobyrinate a,c diamide. Hydrogenobyrinate + 2 L-Glutamine + 2 ATP + 2 H2O <=> Hydrogenobyrinate a,c diamide + 2 Orthophosphate + 2 L-Glutamate + 2 ADP (R05224, EC 6.3.5.9). Catalysed by cobyrinic acid a,c-diamide synthase: K5I23_15345.
11. Hydrogenobyrinate a,c diamide => Cob(II)yrinate a,c diamide. Reaction R05227. No gene is listed for this step.

Reaction sequence 6 (genes listed for only part of it):
1. L-Glutamate => L-Glutamyl-tRNA(Glu). tRNA(Glu) + L-Glutamate + ATP <=> L-Glutamyl-tRNA(Glu) + Diphosphate + AMP (R05578, EC 6.1.1.17). Catalysed by glutamyl-tRNA synthetase: gltX (K5I23_07985).
2. L-Glutamyl-tRNA(Glu) => (S)-4-Amino-5-oxopentanoate. L-Glutamyl-tRNA(Glu) + NADPH + H+ <=> (S)-4-Amino-5-oxopentanoate + tRNA(Glu) + NADP+ (R04109, EC 1.2.1.70). Catalysed by glutamyl-tRNA reductase: hemA (K5I23_01395).
3. (S)-4-Amino-5-oxopentanoate => 5-Aminolevulinate. 5-Aminolevulinate <=> (S)-4-Amino-5-oxopentanoate (R02272, EC 5.4.3.8). Catalysed by glutamate-1-semialdehyde 2,1-aminomutase: hemL (K5I23_01420).
4. 5-Aminolevulinate => Porphobilinogen. 2 5-Aminolevulinate <=> Porphobilinogen + 2 H2O (R00036, EC 4.2.1.24). Catalysed by porphobilinogen synthase: hemB (K5I23_01415).
5. Porphobilinogen => Hydroxymethylbilane. 4 Porphobilinogen + H2O <=> Hydroxymethylbilane + 4 Ammonia (R00084, EC 2.5.1.61). Catalysed by hydroxymethylbilane synthase: hemC (K5I23_01405).
6. Hydroxymethylbilane => Uroporphyrinogen III. Hydroxymethylbilane <=> Uroporphyrinogen III + H2O (R03165, EC 4.2.1.75). Catalysed by uroporphyrinogen III methyltransferase / synthase: cobA.
7. Uroporphyrinogen III => Coproporphyrinogen III. Reaction R03197. No gene is listed for this step.
8. Coproporphyrinogen III => Protoporphyrinogen IX. Reaction R03220 or R06895. No gene is listed for this step.
9. Protoporphyrinogen IX => Protoporphyrin. Reaction R03222 or R09489 or R12605. No gene is listed for this step.
10. Protoporphyrin => Heme. Reaction R00310. No gene is listed for this step.

Reaction sequence 7 (genes listed for only part of it):
1. Malonyl-[acyl-carrier protein] => Malonyl-[acp] methyl ester. Reaction R09543. No gene is listed for this step.
2. Malonyl-[acp] methyl ester => 3-Ketoglutaryl-[acp] methyl ester. Malonyl-[acp] methyl ester + Malonyl-[acyl-carrier protein] <=> 3-Ketoglutaryl-[acp] methyl ester + CO2 + Acyl-carrier protein (R10115, EC 2.3.1.179). Catalysed by 3-oxoacyl-[acyl-carrier-protein] synthase II: fabF (K5I23_07780).
3. 3-Ketoglutaryl-[acp] methyl ester => 3-Hydroxyglutaryl-[acp] methyl ester. 3-Ketoglutaryl-[acp] methyl ester + NADPH + H+ <=> 3-Hydroxyglutaryl-[acp] methyl ester + NADP+ (R10116, EC 1.1.1.100). Catalysed by 3-oxoacyl-[acyl-carrier protein] reductase: fabG (K5I23_07775), fabG (K5I23_12270).
4. 3-Hydroxyglutaryl-[acp] methyl ester => Enoylglutaryl-[acp] methyl ester. 3-Hydroxyglutaryl-[acp] methyl ester <=> Enoylglutaryl-[acp] methyl ester + H2O (R10117, EC 4.2.1.59). Catalysed by 3-hydroxyacyl-[acyl-carrier-protein] dehydratase: fabZ (K5I23_07785).
5. Enoylglutaryl-[acp] methyl ester => Glutaryl-[acp] methyl ester. Reaction R10118. No gene is listed for this step.
6. Glutaryl-[acp] methyl ester => 3-Ketopimeloyl-[acp] methyl ester. Glutaryl-[acp] methyl ester + Malonyl-[acyl-carrier protein] <=> 3-Ketopimeloyl-[acp] methyl ester + CO2 + Acyl-carrier protein (R10119, EC 2.3.1.179). Catalysed by 3-oxoacyl-[acyl-carrier-protein] synthase II: fabF.
7. 3-Ketopimeloyl-[acp] methyl ester => 3-Hydroxypimeloyl-[acp] methyl ester. 3-Ketopimeloyl-[acp] methyl ester + NADPH + H+ <=> 3-Hydroxypimeloyl-[acp] methyl ester + NADP+ (R10120, EC 1.1.1.100). Catalysed by 3-oxoacyl-[acyl-carrier protein] reductase: fabG.
8. 3-Hydroxypimeloyl-[acp] methyl ester => Enoylpimeloyl-[acp] methyl ester. 3-Hydroxypimeloyl-[acp] methyl ester <=> Enoylpimeloyl-[acp] methyl ester + H2O (R10121, EC 4.2.1.59). Catalysed by 3-hydroxyacyl-[acyl-carrier-protein] dehydratase: fabZ.
9. Enoylpimeloyl-[acp] methyl ester => Pimeloyl-[acyl-carrier protein] methyl ester. Reaction R10122. No gene is listed for this step.
10. Pimeloyl-[acyl-carrier protein] methyl ester => Pimeloyl-[acyl-carrier protein]. Reaction R09725. No gene is listed for this step.

Reaction sequence 8 (genes listed for only part of it):
1. Sulfur-carrier protein => Adenylyl-[sulfur-carrier protein]. Reaction R07459. No gene is listed for this step.
2. Adenylyl-[sulfur-carrier protein] => Thiocarboxy-[sulfur-carrier protein]. [Enzyme]-S-sulfanylcysteine + Adenylyl-[sulfur-carrier protein] + Reduced acceptor <=> AMP + Thiocarboxy-[sulfur-carrier protein] + [Enzyme]-cysteine + Acceptor (R07461, EC 2.8.1.4). Catalysed by tRNA uracil 4-sulfurtransferase: thiI (K5I23_08935).
3. New starting compound: L-Tyrosine => Iminoglycine. L-Tyrosine + S-Adenosyl-L-methionine + Reduced acceptor <=> Iminoglycine + 4-Cresol + 5'-Deoxyadenosine + L-Methionine + Acceptor (R10246, EC 4.1.99.19). Catalysed by 2-iminoacetate synthase: hydG (K5I23_01170).
4. 1-Deoxy-D-xylulose 5-phosphate + Iminoglycine + Thiocarboxy-[sulfur-carrier protein] => 2-[(2R,5Z)-2-Carboxy-4-methylthiazol-5(2H)-ylidene]ethyl phosphate. Reaction R10247. No gene is listed for this step.
5. 2-[(2R,5Z)-2-Carboxy-4-methylthiazol-5(2H)-ylidene]ethyl phosphate => 2-(2-Carboxy-4-methylthiazol-5-yl)ethyl phosphate. Reaction R09977. No gene is listed for this step.
6. New starting compound: Aminoimidazole ribotide => 4-Amino-2-methyl-5-(phosphooxymethyl)pyrimidine. Aminoimidazole ribotide + S-Adenosyl-L-methionine <=> 4-Amino-2-methyl-5-(phosphooxymethyl)pyrimidine + 5'-Deoxyadenosine + L-Methionine + Formate + CO (R03472, EC 4.1.99.17). Catalysed by phosphomethylpyrimidine synthase: thiC (K5I23_03570).
7. 4-Amino-2-methyl-5-(phosphooxymethyl)pyrimidine => 4-Amino-5-hydroxymethyl-2-methylpyrimidine diphosphate. ATP + 4-Amino-2-methyl-5-(phosphooxymethyl)pyrimidine <=> ADP + 4-Amino-5-hydroxymethyl-2-methylpyrimidine diphosphate (R04509, EC 2.7.4.7). Catalysed by hydroxymethylpyrimidine/phosphomethylpyrimidine kinase: thiD (K5I23_12855).
8. 4-Amino-5-hydroxymethyl-2-methylpyrimidine diphosphate + 2-(2-Carboxy-4-methylthiazol-5-yl)ethyl phosphate => Thiamin monophosphate. 4-Amino-5-hydroxymethyl-2-methylpyrimidine diphosphate + 2-(2-Carboxy-4-methylthiazol-5-yl)ethyl phosphate <=> Thiamin monophosphate + Diphosphate + CO2 (R10712, EC 2.5.1.3). Catalysed by thiamine-phosphate pyrophosphorylase: thiE (K5I23_12865).
9. Thiamin monophosphate => Thiamin diphosphate. Reaction R00617. No gene is listed for this step.

Reaction sequence 9 (genes listed for only part of it):
1. L-Aspartate => Iminoaspartate. L-Aspartate + NAD+ <=> Iminoaspartate + NADH + H+ (R07410, EC 1.4.1.21). Catalysed by aspartate dehydrogenase: K5I23_15805. Alternatively: L-Aspartate + NADP+ <=> Iminoaspartate + NADPH + H+ (R07407, EC 1.4.1.21). Catalysed by aspartate dehydrogenase: K5I23_15805.
2. Iminoaspartate => Quinolinate. Reaction R04292. No gene is listed for this step.
3. Quinolinate => Nicotinate D-ribonucleotide. Reaction R03348. No gene is listed for this step.
4. Nicotinate D-ribonucleotide => Deamino-NAD+. ATP + Nicotinate D-ribonucleotide <=> Diphosphate + Deamino-NAD+ (R03005, EC 2.7.7.18). Catalysed by nicotinate-nucleotide adenylyltransferase: nadD (K5I23_00390), nadD (K5I23_00895).
5. Deamino-NAD+ => NAD+. ATP + Deamino-NAD+ + L-Glutamine + H2O <=> AMP + Diphosphate + NAD+ + L-Glutamate (R00257, EC 6.3.5.1). Catalysed by NAD+ synthase (glutamine-hydrolysing): K5I23_04390.

Reaction sequence 10 (genes listed for only part of it):
1. GTP => (8S)-3',8-Cyclo-7,8-dihydroguanosine 5'-triphosphate. GTP + S-Adenosyl-L-methionine + Reduced acceptor <=> (8S)-3',8-Cyclo-7,8-dihydroguanosine 5'-triphosphate + 5'-Deoxyadenosine + L-Methionine + Acceptor (R09394, EC 4.1.99.22). Catalysed by GTP 3',8-cyclase: moaA (K5I23_06815).
2. (8S)-3',8-Cyclo-7,8-dihydroguanosine 5'-triphosphate => Precursor Z. (8S)-3',8-Cyclo-7,8-dihydroguanosine 5'-triphosphate + H2O <=> Precursor Z + Diphosphate (R11372, EC 4.6.1.17). Catalysed by cyclic pyranopterin monophosphate synthase: moaC (K5I23_02945).
3. Precursor Z => Molybdopterin. Reaction R09395. No gene is listed for this step.
4. Molybdopterin => Adenylated molybdopterin. ATP + Molybdopterin <=> Diphosphate + Adenylated molybdopterin (R09726, EC 2.7.7.75). Catalysed by molybdopterin adenylyltransferase: K5I23_00865.
5. Adenylated molybdopterin => Molybdoenzyme molybdenum cofactor. Adenylated molybdopterin + Molybdate <=> Molybdoenzyme molybdenum cofactor + AMP + H2O (R09735, EC 2.10.1.1). Catalysed by molybdopterin molybdotransferase: K5I23_00755, K5I23_12980.

Reaction sequence 11 (genes listed for only part of it):
1. IMP => N6-(1,2-Dicarboxyethyl)-AMP. GTP + IMP + L-Aspartate <=> GDP + Orthophosphate + N6-(1,2-Dicarboxyethyl)-AMP (R01135, EC 6.3.4.4). Catalysed by adenylosuccinate synthase: K5I23_06480.
2. N6-(1,2-Dicarboxyethyl)-AMP => AMP. N6-(1,2-Dicarboxyethyl)-AMP <=> Fumarate + AMP (R01083, EC 4.3.2.2). Catalysed by adenylosuccinate lyase: purB (K5I23_16590).
3. AMP => ADP. ATP + AMP <=> 2 ADP (R00127, EC 2.7.4.3). Catalysed by adenylate kinase: K5I23_07920.
4. ADP => ATP. Reaction R00331. No gene is listed for this step.

Reaction sequence 12 (genes listed for only part of it):
1. UMP <=> UDP. ATP + UMP <=> ADP + UDP (R00158, EC 2.7.4.22). Catalysed by uridylate kinase: pyrH (K5I23_15755).
2. UDP <=> UTP. Reaction R00156. No gene is listed for this step.
3. UTP => CTP. ATP + UTP + Ammonia <=> ADP + Orthophosphate + CTP (R00571, EC 6.3.4.2). Catalysed by CTP synthase: K5I23_03075. Alternatively: ATP + UTP + L-Glutamine + H2O <=> ADP + Orthophosphate + CTP + L-Glutamate (R00573, EC 6.3.4.2). Catalysed by CTP synthase: K5I23_03075.
4. CTP <=> CDP. Reaction R00570. No gene is listed for this step.

Further reactions:
Riboflavin => FMN. ATP + Riboflavin <=> ADP + FMN (R00549, EC 2.7.1.26). Catalysed by riboflavin kinase / FMN adenylyltransferase: ribF (K5I23_04970).
FMN => FAD. ATP + FMN <=> Diphosphate + FAD (R00161, EC 2.7.7.2). Catalysed by riboflavin kinase / FMN adenylyltransferase: ribF.
D-Fructose 6-phosphate => D-Mannose 6-phosphate. D-Mannose 6-phosphate <=> D-Fructose 6-phosphate (R00772, EC 5.3.1.8). Catalysed by mannose-6-phosphate isomerase: K5I23_08785.
Dihydropteroate => Dihydrofolate. ATP + Dihydropteroate + L-Glutamate <=> ADP + Orthophosphate + Dihydrofolate (R02237, EC 6.3.2.12, 6.3.2.17). Catalysed by dihydrofolate synthase / folylpolyglutamate synthase: K5I23_12680.
D-Glucose 1-phosphate => UDP-glucose. UTP + D-Glucose 1-phosphate <=> Diphosphate + UDP-glucose (R00289, EC 2.7.7.9). Catalysed by UTP--glucose-1-phosphate uridylyltransferase: galU (K5I23_12375).
2-Oxo-3-hydroxy-4-phosphobutanoate <=> O-Phospho-4-hydroxy-L-threonine. O-Phospho-4-hydroxy-L-threonine + 2-Oxoglutarate <=> 2-Oxo-3-hydroxy-4-phosphobutanoate + L-Glutamate (R05085, EC 2.6.1.52). Catalysed by phosphoserine aminotransferase: serC (K5I23_07620).
2-Dehydropantoate => (R)-Pantoate. (R)-Pantoate + NADP+ <=> 2-Dehydropantoate + NADPH + H+ (R02472, EC 1.1.1.169). Catalysed by 2-dehydropantoate 2-reductase: K5I23_06415.
Thiamine => Thiamin diphosphate. ATP + Thiamine <=> AMP + Thiamin diphosphate (R00619, EC 2.7.6.2). Catalysed by thiamine pyrophosphokinase: K5I23_09755.
N-Carbamoyl-L-aspartate => (S)-Dihydroorotate. (S)-Dihydroorotate + H2O <=> N-Carbamoyl-L-aspartate (R01993, EC 3.5.2.3). Catalysed by dihydroorotase: K5I23_00200, K5I23_02735, K5I23_02775, K5I23_04495.
Dethiobiotin => Biotin. Dethiobiotin + Sulfur donor + 2 S-Adenosyl-L-methionine + 2 e- + 2 H+ <=> Biotin + 2 L-Methionine + 2 5'-Deoxyadenosine (R01078, EC 2.8.1.6). Catalysed by biotin synthase: hydE (K5I23_01165).
L-Valine <=> 3-Methyl-2-oxobutanoic acid. L-Valine + 2-Oxoglutarate <=> 3-Methyl-2-oxobutanoic acid + L-Glutamate (R01214, EC 2.6.1.42). Catalysed by branched-chain amino acid aminotransferase: K5I23_11920.
7,8-Dihydroneopterin 3'-triphosphate => 6-Pyruvoyltetrahydropterin. 7,8-Dihydroneopterin 3'-triphosphate <=> 6-Pyruvoyltetrahydropterin + Triphosphate (R04286, EC 4.2.3.12). Catalysed by 6-pyruvoyltetrahydropterin/6-carboxytetrahydropterin synthase: K5I23_12850.
4-Methyl-5-(2-phosphooxyethyl)thiazole + 4-Amino-5-hydroxymethyl-2-methylpyrimidine diphosphate => Thiamin monophosphate. 4-Amino-5-hydroxymethyl-2-methylpyrimidine diphosphate + 4-Methyl-5-(2-phosphooxyethyl)thiazole <=> Diphosphate + Thiamin monophosphate (R03223, EC 2.5.1.3). Catalysed by thiamine-phosphate pyrophosphorylase: thiE.
NAD+ => NADP+. ATP + NAD+ <=> ADP + NADP+ (R00104, EC 2.7.1.23). Catalysed by NAD+ kinase: K5I23_15200.
Tetrahydrofolate <=> THF-L-glutamate. ATP + Tetrahydrofolate + L-Glutamate <=> ADP + Orthophosphate + THF-L-glutamate (R00942, EC 6.3.2.17). Catalysed by dihydrofolate synthase / folylpolyglutamate synthase: K5I23_12680.
4-Amino-5-hydroxymethyl-2-methylpyrimidine => 4-Amino-2-methyl-5-(phosphooxymethyl)pyrimidine. ATP + 4-Amino-5-hydroxymethyl-2-methylpyrimidine <=> ADP + 4-Amino-2-methyl-5-(phosphooxymethyl)pyrimidine (R03471, EC 2.7.1.49). Catalysed by hydroxymethylpyrimidine/phosphomethylpyrimidine kinase: thiD.
5-(2-Hydroxyethyl)-4-methylthiazole => 4-Methyl-5-(2-phosphooxyethyl)thiazole. ATP + 5-(2-Hydroxyethyl)-4-methylthiazole <=> ADP + 4-Methyl-5-(2-phosphooxyethyl)thiazole (R04448, EC 2.7.1.50). Catalysed by hydroxyethylthiazole kinase: thiM (K5I23_12870).
Enzyme N6-(dihydrolipoyl)lysine <=> Enzyme N6-(lipoyl)lysine. Enzyme N6-(dihydrolipoyl)lysine + NAD+ <=> Enzyme N6-(lipoyl)lysine + NADH + H+ (R07618, EC 1.8.1.4). Catalysed by dihydrolipoyl dehydrogenase: lpdA (K5I23_04160).
Pyridoxal <=> Pyridoxal phosphate. ATP + Pyridoxal <=> ADP + Pyridoxal phosphate (R00174, EC 2.7.1.35). Catalysed by pyridoxine kinase: K5I23_07440, K5I23_10145.
L-Methionine => S-Adenosyl-L-methionine. Orthophosphate + Diphosphate + S-Adenosyl-L-methionine <=> ATP + L-Methionine + H2O (R00177, EC 2.5.1.6). Catalysed by S-adenosylmethionine synthetase: metK (K5I23_11610).
Nicotinate => Nicotinate D-ribonucleotide. Nicotinate D-ribonucleotide + Diphosphate + ADP + Orthophosphate <=> Nicotinate + 5-Phospho-alpha-D-ribose 1-diphosphate + ATP + H2O + H+ (R01724, EC 6.3.4.21). Catalysed by nicotinate phosphoribosyltransferase: K5I23_15010.
Cob(I)alamin => Cobamide coenzyme. ATP + Cob(I)alamin <=> Triphosphate + Cobamide coenzyme (R01492, EC 2.5.1.17). Catalysed by cob(I)alamin adenosyltransferase: K5I23_15390.
Pyridoxine <=> Pyridoxine phosphate. ATP + Pyridoxine <=> ADP + Pyridoxine phosphate (R01909, EC 2.7.1.35). Catalysed by pyridoxine kinase: K5I23_07440, K5I23_10145.
L-Cysteine => [Enzyme]-S-sulfanylcysteine. [Enzyme]-cysteine + L-Cysteine <=> [Enzyme]-S-sulfanylcysteine + L-Alanine (R07460, EC 2.8.1.7). Catalysed by cysteine desulfurase: K5I23_08930, nifS (K5I23_11990).
THF-polyglutamate <=> THF-polyglutamate. ATP + THF-polyglutamate(n) + L-Glutamate <=> ADP + Orthophosphate + THF-polyglutamate(n+1) (R04241, EC 6.3.2.17). Catalysed by dihydrofolate synthase / folylpolyglutamate synthase: K5I23_12680.

Name of this pathway: Biosynthesis of cofactors - Anaerotruncus colihominis
KEGG pathway acol01240
Class: Pathway map

Modules complete in this genome:
C1-unit interconversion, prokaryotes (M00140)
Coenzyme A biosynthesis, pantothenate => CoA (M00120)
